AGORA 1.03 Bacteroides sp. D22: Fructose and mannose metabolism
Organism: Bacteroides sp. D22
14 reactions and 17 genes.

1. D-Fructose 1-Phosphate D-Glyceraldehyde-3-Phosphate-Lyase (FBA2), EC 4.1.2.13
   D-Fructose 1-phosphate <-> Dihydroxyacetone phosphate + D-Glyceraldehyde  (cytosol)
   Genes: 585544.3.peg.3421

2. L-fuculose 1-phosphate aldolase (FCLPA), EC 4.1.2.17
   L-Fuculose 1-phosphate <-> Dihydroxyacetone phosphate + (S)-lactaldehyde  (cytosol)
   Genes: 585544.3.peg.4459

3. Rhamnulose-1-phosphate aldolase (RMPA), EC 4.1.2.19
   L-Rhamnulose 1-phosphate <-> Dihydroxyacetone phosphate + (S)-lactaldehyde  (cytosol)
   Genes: 585544.3.peg.2960

4. L-fucose isomerase (FCI), EC 5.3.1.3
   L-fucose <-> L-fuculose  (cytosol)
   Genes: 585544.3.peg.4458

5. L-fuculokinase (FCLK), EC 2.7.1.51
   ATP + L-fuculose -> ADP + L-Fuculose 1-phosphate + proton  (cytosol)
   Genes: 585544.3.peg.4460

6. GDP-L-Fucose Synthase (GFUCS), EC 1.1.1.271
   GDP-4-dehydro-6-deoxy-alpha-D-mannose(2-) + proton + Nicotinamide adenine dinucleotide phosphate - reduced -> GDP-L-fucose(2-) + Nicotinamide adenine dinucleotide phosphate  (cytosol)
   Genes: 585544.3.peg.1351

7. Mannose-1-Phosphate Guanylyltransferase (GDP) (MAN1PT2), EC 2.7.7.22
   GDP + proton + D-Mannose 1-phosphate -> GDP-alpha-D-mannose(2-) + hydrogenphosphate  (cytosol)
   Genes: 585544.3.peg.3357 or 585544.3.peg.576

8. D-mannitol dehydrogenase (MANAD_D)
   D-Mannitol + Nicotinamide adenine dinucleotide <-> D-Fructose + proton + Nicotinamide adenine dinucleotide - reduced  (cytosol)
   Genes: 585544.3.peg.2013

9. Hexokinase (D-Fructose:ATP) (HEX7), EC 2.7.1.1, 2.7.1.4
   ATP + D-Fructose -> ADP + D-Fructose 6-phosphate + proton  (cytosol)
   Genes: 585544.3.peg.1226 or 585544.3.peg.2016 or 585544.3.peg.4342

10. Mannose-6-Phosphate Isomerase (MAN6PI), EC 5.3.1.8
   D-Mannose 6-phosphate <-> D-Fructose 6-phosphate  (cytosol)
   Genes: 585544.3.peg.4656

11. xylose isomerase (XYLI2), EC 5.3.1.5
   D-glucose <-> D-Fructose  (cytosol)
   Genes: 585544.3.peg.4986

12. Phosphomannomutase (PMANM), EC 5.4.2.8
   D-Mannose 1-phosphate <-> D-Mannose 6-phosphate  (cytosol)
   Genes: 585544.3.peg.694

13. L-rhamnose isomerase (RMI), EC 5.3.1.14
   L-Rhamnose <-> L-Rhamnulose  (cytosol)
   Genes: 585544.3.peg.2958

14. rhamnulokinase (RMK), EC 2.7.1.5
   ATP + L-Rhamnulose -> ADP + proton + L-Rhamnulose 1-phosphate  (cytosol)
   Genes: 585544.3.peg.2957

Genes: 585544.3.peg.3421, 585544.3.peg.4458, 585544.3.peg.4460, 585544.3.peg.4459, 585544.3.peg.1351, 585544.3.peg.1226, 585544.3.peg.2016, 585544.3.peg.4342, 585544.3.peg.3357, 585544.3.peg.576, 585544.3.peg.4656, 585544.3.peg.2013, 585544.3.peg.694, 585544.3.peg.2958, 585544.3.peg.2957, 585544.3.peg.2960, 585544.3.peg.4986